One subsystem of 374_genome (pavan-kumar-s/community_modelling), a genome-scale metabolic model of an organism or community that the file does not name: 4 reactions and 3 genes.

- H2O + NAD + IMP <-> H+ + NADH + XMP in the cytosol. IMP:NAD+ oxidoreductase (EC 1.1.1.205, 1.2.1.14), encoded by NODE_2_110486_108981. KEGG R01130; MetaNetX MNXR100830.
- H2O + NAD + HYXN <-> H+ + NADH + XAN in the cytosol. hypoxanthine:NAD+ oxidoreductase (EC 1.17.1.4, 1.1.1.204), encoded by NODE_1_378225_380444 or NODE_2_159163_156878. KEGG R01768; MetaNetX MNXR100747.
- H2O + NAD + XAN <-> H+ + NADH + Urate in the cytosol. xanthine:NAD+ oxidoreductase (EC 1.17.1.4, 1.1.1.204), encoded by NODE_1_378225_380444 or NODE_2_159163_156878. KEGG R02103; MetaNetX MNXR105225.
- H2O + NAD + 6-Thioinosine 5'-monophosphate <-> H+ + NADH + 6-Thioxanthine 5'-monophosphate in the cytosol. 6-thioinosine 5'-monophosphate:NAD+ oxidoreductase (EC 1.1.1.205, 1.2.1.14), encoded by NODE_2_110486_108981. KEGG R08240; MetaNetX MNXR95106.

Genes: NODE_2_110486_108981, NODE_1_378225_380444, NODE_2_159163_156878

Subsystem: inosine 5'-phosphate degradation